Unassigned in Myroides odoratimimus CCUG 10230
Subsystem of AGORA2 Myroides odoratimimus CCUG 10230, a genome-scale metabolic model of Myroides odoratimimus CCUG 10230, version 2.01. It holds 5 reactions and 3 genes.
Reactions are grouped by the subsystem they have in other AGORA2 strains.

- ATP + H+ + Propionate => Propinol adenylate + Diphosphate in the cytoplasm. Propanoate:CoA ligase (AMP-forming) irreversible, encoded by HMPREF9712_RS09910 or HMPREF9712_RS12350.
- Propinol adenylate + CoA <=> AMP + H+ + Propanoyl-CoA in the cytoplasm. Propinol Adenylate:Coa Ligase (AMP-Forming) Ec:6.2.1.17 Ec:6.2.1.1, encoded by HMPREF9712_RS12350 or HMPREF9712_RS09910. MetaNetX MNXR5630.
- ATP + D-glycerate => 3-Phospho-D-glycerate + ADP + H+ in the cytoplasm. ATP:(R)-Glycerate 3-Phosphotransferase Ec:2.7.1.31, no gene assigned. MetaNetX MNXR2756.
- Isocitrate + NADP+ <=> oxalatosuccinate(3-) + H+ + NADPH in the cytoplasm. Isocitrate:NADP+ Oxidoreductase (Decarboxylating) Ec:1.1.1.42, encoded by HMPREF9712_RS16655. KEGG R01899; MetaNetX MNXR105340.
- oxalatosuccinate(3-) + H+ => 2-Oxoglutarate + CO2 in the cytoplasm. Oxalosuccinate:NADP+ Oxidoreductase (Decarboxylating) Ec:1.1.1.42, encoded by HMPREF9712_RS16655. KEGG R00268; MetaNetX MNXR105305.

Genes: HMPREF9712_RS16655, HMPREF9712_RS12350, HMPREF9712_RS09910